One subsystem of SRR9206363.asm1 (Gibbons-Lab/2021_microbiome_course_data), a genome-scale metabolic model of an organism or community that the file does not name: 5 reactions and 3 genes.
The model file names no subsystems; reactions are grouped by the subsystem or pathway that their identifiers have in BiGG, VMH, KEGG or MetaCyc, so a group may be only a fragment of its pathway.

reaction | equation | compartment | EC | gene rule | PMID
Adenosine 5'-phosphosulfate reductase; | Adenosine 5'-phosphosulfate + Reduced thioredoxin -> AMP + 2 H+ + Sulfite + Oxidized thioredoxin | cytosol | 1.8.4.10 | k141_68_19 or k141_82_194 | -
FMNH2 dependent monooxygenase | Reduced FMN + O2 + Taurine -> Aminoacetaldehyde + FMN C17H19N4O9P + H2O + H+ + Sulfite | cytosol | - | - | -
Aminoacetaldehyde oxidation | Aminoacetaldehyde + H2O + NAD+ <-> Glycine + 2 H+ + NADH | cytosol | - | - | -
Metanesulfonate reductase  NADPH2 | Methanethiol + 3 H2O + 3 NADP+ <-> 4 H+ + Methanesulfonate + 3 NADPH | cytosol | 1.8.2.2 | - | -
Sulfite reductase (menaquinol) periplasmic | 2 H+ [periplasm] + 3 Menaquinol 8 [cytosol] + Sulfite [periplasm] -> 3 H2O [periplasm] + Hydrogen sulfide [periplasm] + 3 Menaquinone 8 [cytosol] | several | - | k141_41_65 | -

Subsystem: Sulfur metabolism